One subsystem of P3_G1 (Mvgnu/glyclact), a genome-scale metabolic model of an organism or community that the file does not name: 13 reactions and 1 gene.
The model file names no subsystems; reactions are grouped by the subsystem or pathway that their identifiers have in BiGG, VMH, KEGG or MetaCyc, so a group may be only a fragment of its pathway.

1. Aminopeptidase  Ala His
   L alaninylhistidine + H2O => L-Alanine + L-Histidine  (cytosol)
   Genes: GNFGEFAM_03479

2. Aminopeptidase  Ala Leu
   L alaninylleucine + H2O => L-Alanine + L-Leucine  (cytosol)
   Genes: GNFGEFAM_03479

3. Hydrolysis of Leucylleucine in the small intestine for cellular uptake, EC 3.4.13
   H2O + Leucylleucine <=> 2 L-Leucine  (cytosol)
   Genes: GNFGEFAM_03479
   MetaNetX MNXR101050

4. Aminopeptidase  Ala Thr
   L alaninylthreonine + H2O => L-Alanine + L-Threonine  (cytosol)
   Genes: GNFGEFAM_03479

5. Aminopeptidase  Ala Trp
   L alaninyltryptophan + H2O => L-Alanine + L-Tryptophan  (cytosol)
   Genes: GNFGEFAM_03479

6. Aminopeptidase  Gly Gln
   L glycinylglutamine + H2O => L-Glutamine + Glycine  (cytosol)
   Genes: GNFGEFAM_03479

7. Aminopeptidase  Gly Glu
   L glycinylglutamate + H2O => L-Glutamate + Glycine  (cytosol)
   Genes: GNFGEFAM_03479

8. Aminopeptidase  Gly Met
   L Glycinylmethionine + H2O => Glycine + L-Methionine  (cytosol)
   Genes: GNFGEFAM_03479

9. Aminopeptidase  Gly Ser
   L glycinylserine + H2O => Glycine + L-Serine  (cytosol)
   Genes: GNFGEFAM_03479

10. Aminopeptidase  His Gly
   H2O + L histidinylglycine => Glycine + L-Histidine  (cytosol)
   Genes: GNFGEFAM_03479

11. Aminopeptidase  His His
   H2O + L histidinylhistidine => 2 L-Histidine  (cytosol)
   Genes: GNFGEFAM_03479

12. Hydrolysis of glycylycine for uptake
   Glycylglycine + H2O => 2 Glycine  (cytosol)
   Genes: GNFGEFAM_03479
   MetaNetX MNXR100345

13. Hydrolysis of glycylphenylalanine, EC 3.4.11.2
   Glycylphenylalanine + H2O => Glycine + L-Phenylalanine  (cytosol)
   Genes: GNFGEFAM_03479
   MetaNetX MNXR143145

Subsystem: Alternate Carbon and Nitrogen source, Dipeptide Metabolism